Galactose metabolism in Enterococcus faecalis 7330245 2
Subsystem of AGORA2 Enterococcus faecalis 7330245 2, a genome-scale metabolic model of Enterococcus faecalis 7330245 2, version 2.01. It holds 8 reactions and 14 genes.

1. galactose-6-phosphate isomerase, EC 5.3.1.26
   6-Phospho-D-galactose ⇌ D-Tagatose 6-phosphate  (cytosol)
   Genes: Q9U_RS12750 or Q9U_RS12745

2. b-galactosidase, EC 3.2.1.23
   Water + Lactose → D-Galactose + D-glucose  (cytosol)
   Genes: Q9U_RS08155 or Q9U_RS12485

3. Galactokinase, EC 2.7.1.6
   ATP + D-Galactose → ADP + D-galactopyranose 1-phosphate + proton  (cytosol)
   Genes: Q9U_RS09150

4. Galactose-1-Phosphate Uridylyltransferase, EC 2.7.7.10, 2.7.7.64
   D-galactopyranose 1-phosphate + proton + UTP ⇌ Diphosphate + UDP-D-galactose(2-)  (cytosol)
   Genes: Q9U_RS09160 or Q9U_RS15935

5. UDPglucose 4-Epimerase, EC 5.1.3.2
   UDPglucose ⇌ UDP-D-galactose(2-)  (cytosol)
   Genes: Q9U_RS13705 or Q9U_RS09155 or Q9U_RS15940 or Q9U_RS06205

6. UDPglucose-Hexose-1-Phosphate Uridylyltransferase, EC 2.7.7.12
   D-galactopyranose 1-phosphate + UDPglucose ⇌ D-Glucose 1-phosphate + UDP-D-galactose(2-)  (cytosol)

7. UTP-Glucose-1-Phosphate Uridylyltransferase, EC 2.7.7.9
   D-Glucose 1-phosphate + proton + UTP ⇌ Diphosphate + UDPglucose  (cytosol)
   Genes: Q9U_RS12185

8. Tagatose-bisphosphate aldolase, EC 4.1.2.40
   D-Tagatose 1,6-biphosphate ⇌ Dihydroxyacetone phosphate + Glyceraldehyde 3-phosphate  (cytosol)
   Genes: Q9U_RS12495 or Q9U_RS06450